1261071.4 (emmamglass/Gardnerella_Pangenome): Aminobenzoate degradation
Organism: Gardnerella vaginalis JCP8522
3 reactions and 3 genes.
The model file names no subsystems; reactions are grouped by the subsystem or pathway that their identifiers have in BiGG, VMH, KEGG or MetaCyc, so a group may be only a fragment of its pathway.
The model names genes by KEGG entries, such as lagg:B0E33_10030. These are probably homologs, not this organism's own genes.

1. nitrosobenzene:NADP+ oxidoreductase, EC 1.7.1.-
   Nitrobenzol + NADPH + H+ ⇌ Nitrosobenzene + H2O + NADP  (cytosol)
   Genes: ag:AAK26512

2. hydroxylaminobenzene:NADP+ oxidoreductase, EC 1.7.1.-
   NADPH + H+ + Nitrosobenzene ⇌ N-Hydroxyarylamine + NADP  (cytosol)
   Genes: ag:AAK26512

3. Acylamide aminohydrolase, EC 3.5.1.4
   Benzamide + H2O → Benzoate + NH3  (cytosol)
   Genes: lagg:B0E33_10030 or vei:Veis_0353

Genes: ag:AAK26512, lagg:B0E33_10030, vei:Veis_0353